AGORA2 Enterococcus faecium E6012: Starch and sucrose metabolism
Organism: Enterococcus faecium E6012
9 reactions and 12 genes.

- cellobiose + H2O -> 2 D-glucose in the cytosol. 1,4-beta-D-Glucan glucohydrolase (EC 3.2.1.21), encoded by OMA_RS16370 or OMA_RS19310 or OMA_RS18425 or OMA_RS07570 or OMA_RS14390. MetaNetX MNXR6106.
- H2O + alpha-Methyl-D-glucoside <-> D-glucose + methanol in the cytosol. beta-glucosidase (methyl-alpha-D-glucoside) (EC 3.2.1.21), encoded by OMA_RS19310 or OMA_RS16370 or OMA_RS14390 or OMA_RS07570 or OMA_RS18425. MetaNetX MNXR94312.
- H2O + beta-Methylglucoside <-> D-glucose + methanol in the cytosol. beta-glucosidase (EC 3.2.1.21), encoded by OMA_RS19310 or OMA_RS16370 or OMA_RS14390 or OMA_RS07570 or OMA_RS18425. MetaNetX MNXR94313.
- Maltose + phosphate <-> beta D-Glucose 1-phosphate + D-glucose in the cytosol. Maltose phosphorylase (EC 2.4.1.8), encoded by (OMA_RS19440 or OMA_RS16785) and (OMA_RS19440 or OMA_RS16785). MetaNetX MNXR93724.
- phosphate + Trehalose <-> beta D-Glucose 1-phosphate + D-glucose in the cytosol. alpha,alpha-Trehalose:orthophosphate beta-D-glucosyltransferase (EC 2.4.1.64), encoded by (OMA_RS16785 or OMA_RS19440) and (OMA_RS16785 or OMA_RS19440). MetaNetX MNXR93767.
- H2O + Maltose -> 2 D-glucose in the cytosol. Alpha-Glucosidase (EC 3.2.1.20), encoded by OMA_RS12725. KEGG R00028; MetaNetX MNXR101350.
- H2O + Maltose 6-phosphate -> D-Glucose 6-phosphate + D-glucose in the cytosol. maltose-6-phosphate hydrolase (EC 3.2.1.122), encoded by OMA_RS14540 or OMA_RS22430. MetaNetX MNXR93691.
- Acetyl-CoA + Maltose <-> Acetyl-maltose + CoA in the cytosol. maltose O-acetyltransferase (EC 2.3.1.79), encoded by OMA_RS15835. MetaNetX MNXR3392.
- H2O + alpha,alpha-Trehalose 6-phosphate -> D-Glucose 6-phosphate + D-glucose in the cytosol. trehalose-6-phosphate hydrolase (EC 3.2.1.93), encoded by OMA_RS16975. MetaNetX MNXR93690.

Genes: OMA_RS16370, OMA_RS19310, OMA_RS18425, OMA_RS07570, OMA_RS14390, OMA_RS12725, OMA_RS14540, OMA_RS22430, OMA_RS15835, OMA_RS19440, OMA_RS16785, OMA_RS16975